SRR9206068.asm1 (Gibbons-Lab/2021_microbiome_course_data): Fructose and mannose metabolism
Organism: an organism or community that the file does not name
7 reactions and 7 genes.
The model file names no subsystems; reactions are grouped by the subsystem or pathway that their identifiers have in BiGG, VMH, KEGG or MetaCyc, so a group may be only a fragment of its pathway.

- ATP + D-Galactose → ADP + D-Galactose 6-phosphate + H+ in the cytosol. A6PAG, no gene assigned.
- CTP + D-Fructose 6-phosphate → CDP + D-Fructose 1,6-bisphosphate + H+ in the cytosol. CD6P, encoded by k141_40_282.
- D-Fructose 1-phosphate ⇌ Dihydroxyacetone phosphate + D-Glyceraldehyde in the cytosol. D Fructose 1 phosphate D glyceraldehyde 3 phosphate lyase (EC 4.1.2.13), encoded by k141_15_377.
- D-Fructose 6-phosphate + ITP → D-Fructose 1,6-bisphosphate + H+ + IDP in the cytosol. ID6P, encoded by k141_40_282.
- GTP + H+ + D-Mannose 1-phosphate → GDP-D-mannose + Diphosphate in the cytosol. Mannose 1 phosphate guanylyltransferase (EC 2.7.7.13), encoded by k141_15_62 or k141_40_205 or k141_49_86.
- NAD+ + D-Sorbitol → D-Fructose + H+ + NADH in the cytosol. D sorbitol dehydrogenase  D fructose producing (EC 1.1.1.14, 1.1.1.15), encoded by k141_22_80 or k141_35_14.
- D-Fructose 6-phosphate + UTP → D-Fructose 1,6-bisphosphate + H+ + UDP in the cytosol. UTP:D-fructose-6-phosphate 1-phosphotransferase EC:2.7.1.11, encoded by k141_40_282.